One subsystem of Path2Models BMID000000140606, a genome-scale metabolic model of Actinobacillus pleuropneumoniae serotype 7 (strain AP76): 1 reaction and 6 genes.
The model assigns no subsystems; reactions are grouped by the KEGG pathway of their KEGG reaction, so a group may be only a fragment of its pathway. Arrows are two-way because the pipeline did not curate directions.

1. Urea amidohydrolase, EC 3.5.1.5
   2 H(+) + urea + H2O <=> CO(2) + 2 NH4(+)  (intracellular)
   Genes: APP7_1678 or APP7_1679 or APP7_1680 or MetaCyc_GJI0_1739_MONOMER or MetaCyc_GJI0_1740_MONOMER or MetaCyc_GJI0_1741_MONOMER

Subsystem: Atrazine degradation